bin_067 (David-Lee86/min-com-choc): L-methionine biosynthesis I
Organism: an organism or community that the file does not name
5 reactions and 11 genes.

1. Succinyl-CoA:L-homoserine O-succinyltransferase
   L-homoserine + succinyl-CoA => O-succinyl-L-homoserine + CoA  (cytosol)
   Genes: (bin_067_contig3_275111_275509_+) or (bin_067_contig4_120707_121468_-) or (bin_067_contig3_274941_275114_+)

2. cystathionine gamma-synthase
   O-succinyl-L-homoserine + L-cysteine <=> L-cystathionine + succinate + H+  (cytosol)
   Genes: (bin_067_contig4_643934_644869_-) or (bin_067_contig4_305439_306227_+) or (bin_067_contig4_644893_645207_-) or (bin_067_contig4_118373_120655_-) or (bin_067_contig4_306305_306583_+)

3. Beta-cystathionase
   L-cystathionine + H2O => L-homocysteine + pyruvate + ammonium  (cytosol)
   Genes: (bin_067_contig8_206944_207915_-) or (bin_067_contig8_207923_208096_-) or (bin_067_contig4_305439_306227_+) or (bin_067_contig4_118373_120655_-) or (bin_067_contig4_306305_306583_+)

4. 5-methyltetrahydropteroyltri-L-glutamate:L-homocysteine S-methyltransferase
   5-methyltetrahydropteroyl tri-L-glutamate + L-homocysteine => tetrahydropteroyl tri-L-glutamate + L-methionine  (cytosol)
   Genes: bin_067_contig4_398121_399248_-

5. 5-Methyltetrahydrofolate:L-homocysteine S-methyltransferase
   L-homocysteine + a 5-methyltetrahydrofolate => L-methionine + a tetrahydrofolate  (cytosol)